Aromatic Compound degradation in Desulfovibrio cf magneticus IFRC170
Subsystem of EMBL GEMs Desulfovibrio cf magneticus IFRC170, a genome-scale metabolic model of Desulfovibrio cf magneticus IFRC170. It holds 6 reactions and 1 gene.
The model file names no subsystems; reactions are grouped by the subsystem or pathway that their identifiers have in BiGG, VMH, KEGG or MetaCyc, so a group may be only a fragment of its pathway.

1. Benzoate CoA ligase (BCOALIG), EC 6.2.1.25
   ATP + CoA + 4 H+ + Benzoate → AMP + Diphosphate + Benzoyl-CoA  (cytosol)
   Genes: WP_024824466.1

2. Succinyl:benzoate CoA transferase (SUCBZT1)
   4 H+ + Succinyl-CoA + Benzoate ⇌ Succinate + Benzoyl-CoA  (cytosol)

3. Succinyl:4-hydroxybenzoate CoA transferase (SUCBZT2)
   4-Hydroxybenzoate + Succinyl-CoA ⇌ Succinate + 4 hydroxybenoyl CoA  (cytosol)

4. 4-hydroxybenzoate--coenzyme A ligase (BCOALIG2), EC 6.2.1.27
   4-Hydroxybenzoate + ATP + CoA → AMP + Diphosphate + 4 hydroxybenoyl CoA  (cytosol)
   Genes: WP_024824466.1

5. P-cresol transport vis diffusion (extra-organism to periplasm) (CREStex)
   P-Cresol [periplasm] ⇌ P-Cresol [extracellular space]

6. P-cresol methylhydroxylase (membrane bound, enzyme) (PCMEH2pp)
   H2O + P-Cresol + 2 Periplasmic cytochromes c type oxidized → 2 H+ + 4-Hydroxy-benzyl alcohol + 2 Periplasmic cytochromes c type - reduced  (periplasm)